A KEGG organism pathway
Organism: Vibrio sp. dhg (Prokaryotes > Bacteria > other Gammaproteobacteria > Vibrio)
The steps and any description are KEGG's general ones. This genome's genes are matched to them by orthology.
Only part of this genome's gene assignments is listed here. (part 8 of 9)

Further reactions
  Nicotinate D-ribonucleotide <=> Deamino-NAD+. Deamino-NAD+ + H2O <=> AMP + Nicotinate D-ribonucleotide (R03004, EC 3.6.1.22, 3.6.1.9). Catalysed by NAD+ diphosphatase: DBX26_14505; nucleoside triphosphate diphosphatase: DBX26_12565.
  Nicotinate D-ribonucleotide <=> Nicotinate D-ribonucleoside. Nicotinate D-ribonucleotide + H2O <=> Nicotinate D-ribonucleoside + Orthophosphate (R03346, EC 3.1.3.5). Catalysed by 5'-nucleotidase: DBX26_16440; 5'/3'-nucleotidase: DBX26_12525; 5'-nucleotidase / UDP-sugar diphosphatase: ushA.
  Nicotinate D-ribonucleoside <=> Nicotinate. Nicotinate D-ribonucleoside + Orthophosphate <=> Nicotinate + alpha-D-Ribose 1-phosphate + H+ (R02295, EC 2.4.2.1). Catalysed by purine-nucleoside phosphorylase: deoD.
  NAD+ <=> NADP+. ATP + NAD+ <=> ADP + NADP+ (R00104, EC 2.7.1.23). Catalysed by NAD+ kinase: DBX26_03100.
  NAD+ <=> NADP+. NADPH + NAD+ <=> NADP+ + NADH (R00112, EC 1.6.1.1). Catalysed by NAD(P) transhydrogenase: DBX26_14700.
  NAD+ <=> Nicotinamide. NAD+ + Histone N6-acetyl-L-lysine + H2O <=> Nicotinamide + Histone-L-lysine + O-Acetyl-ADP-ribose + H+ (R10633, EC 2.3.1.286). Catalysed by NAD-dependent protein deacetylase/lipoamidase: DBX26_07400.
  NAD+ <=> Nicotinamide. NAD+ + Protein N6-acetyl-L-lysine + H2O <=> Nicotinamide + Protein lysine + O-Acetyl-ADP-ribose + H+ (R10634, EC 2.3.1.286). Catalysed by NAD-dependent protein deacetylase/lipoamidase: DBX26_07400.
  NAD+ <=> NADP+. NADPH + NAD+ + H+ <=> NADP+ + NADH + H+ (R13176, EC 7.1.1.1). Catalysed by proton-translocating NAD(P)+ transhydrogenase subunit alpha: DBX26_16665; proton-translocating NAD(P)+ transhydrogenase subunit beta: DBX26_16660.
  dGDP <=> dGTP. dGTP + Pyruvate <=> dGDP + Phosphoenolpyruvate (R01858, EC 2.7.1.40). Catalysed by pyruvate kinase: DBX26_01610, pyk.
  dGDP <=> dGMP. ATP + dGMP <=> ADP + dGDP (R02090, EC 2.7.4.8). Catalysed by guanylate kinase: DBX26_00560.
  dCDP <=> dCMP. ATP + dCMP <=> ADP + dCDP (R01665, EC 2.7.4.25). Catalysed by CMP/dCMP kinase: DBX26_09450.
  Links Enzyme N6-(lipoyl)lysine + 4-Methyl-2-oxopentanoate and [Dihydrolipoyllysine-residue (2-methylpropanoyl)transferase] S-(3-methylbutanoyl)dihydrolipoyllysine. 4-Methyl-2-oxopentanoate + Enzyme N6-(lipoyl)lysine <=> [Dihydrolipoyllysine-residue (2-methylpropanoyl)transferase] S-(3-methylbutanoyl)dihydrolipoyllysine + CO2 (R01702, EC 1.2.4.4). Catalysed by 2-oxoisovalerate dehydrogenase E1 component subunit alpha: pdhA; 2-oxoisovalerate dehydrogenase E1 component subunit beta: DBX26_16110; 2-oxoisovalerate dehydrogenase E1 component: pdhA.
  L-Alanine <=> Pyruvate. L-Alanine + NAD+ + H2O <=> Pyruvate + Ammonia + NADH + H+ (R00396, EC 1.4.1.1). Catalysed by alanine dehydrogenase: ald (DBX26_05380).
  L-Alanine <=> D-Alanine (R00401, EC 5.1.1.1). Catalysed by alanine racemase: alr (DBX26_13635), alr (DBX26_23190).
  Formate <=> CO2. Formate + NAD+ <=> H+ + CO2 + NADH (R00519, EC 1.17.1.9). Catalysed by formate dehydrogenase major subunit: DBX26_07360, DBX26_23345.
  Formate <=> CO2. Formate + Coenzyme F420 <=> CO2 + Reduced coenzyme F420 (R10797, EC 1.17.98.3). Catalysed by formate dehydrogenase (coenzyme F420) alpha subunit: DBX26_16030.
  L-Citrulline <=> L-Arginine. L-Arginine + H2O <=> L-Citrulline + Ammonia (R00552, EC 3.5.3.6). Catalysed by arginine deiminase: arcA (DBX26_13185).
  4-Guanidinobutanamide <=> 4-Guanidinobutanoate. 4-Guanidinobutanamide + H2O <=> 4-Guanidinobutanoate + Ammonia (R03180, EC 3.5.1.4). Catalysed by amidase: DBX26_06905.
  L-Arginine <=> D-Arginine (R00567, EC 5.1.1.10). Catalysed by amino-acid racemase: DBX26_08390.
  4-Guanidinobutanal <=> 4-Guanidinobutanoate. 4-Guanidinobutanal + NAD+ + H2O <=> 4-Guanidinobutanoate + NADH + H+ (R03177, EC 1.2.1.54). Catalysed by 4-guanidinobutyraldehyde dehydrogenase / NAD-dependent aldehyde dehydrogenase: DBX26_04695.
  D-Arginine <=> 5-Guanidino-2-oxopentanoate. D-Arginine + 2-Oxo acid <=> 5-Guanidino-2-oxopentanoate + D-Amino acid (R02924, EC 2.6.1.21). Catalysed by D-alanine transaminase: DBX26_23175.
  Indole <=> L-Tryptophan. L-Tryptophan + H2O <=> Indole + Pyruvate + Ammonia (R00673, EC 4.1.99.1). Catalysed by tryptophanase: tnaA (DBX26_21615).
  Indole <=> L-Tryptophan. L-Serine + Indole <=> L-Tryptophan + H2O (R00674, EC 4.2.1.20). Catalysed by tryptophan synthase alpha chain: DBX26_09165; tryptophan synthase beta chain: trpB.
  3-Dehydroshikimate <=> Shikimate. Shikimate + NAD+ <=> 3-Dehydroshikimate + NADH + H+ (R06847, EC 1.1.1.24). Catalysed by quinate/shikimate dehydrogenase (NAD+): DBX26_18405.
  Pyridoxal phosphate <=> Pyridoxamine phosphate. Pyridoxamine phosphate + H2O + Oxygen <=> Pyridoxal phosphate + Ammonia + Hydrogen peroxide (R00277, EC 1.4.3.5). Catalysed by pyridoxamine 5'-phosphate oxidase: pdxH.
  Pyridoxamine phosphate <=> Pyridoxamine. ATP + Pyridoxamine <=> ADP + Pyridoxamine phosphate (R02493, EC 2.7.1.35). Catalysed by pyridoxine kinase: DBX26_21725.
  D-Gluconic acid <=> 6-Phospho-D-gluconate. ATP + D-Gluconic acid <=> ADP + 6-Phospho-D-gluconate (R01737, EC 2.7.1.12). Catalysed by gluconokinase: idnK (DBX26_00040), DBX26_17640.
  2-Dehydro-3-deoxy-D-gluconate <=> (4S)-4,6-Dihydroxy-2,5-dioxohexanoate. 2-Dehydro-3-deoxy-D-gluconate + NAD+ <=> (4S)-4,6-Dihydroxy-2,5-dioxohexanoate + NADH + H+ (R01542, EC 1.1.1.127). Catalysed by 2-dehydro-3-deoxy-D-gluconate 5-dehydrogenase: kduD (DBX26_20820).
  O-Phospho-L-serine <=> L-Cysteine. O-Phospho-L-serine + Hydrogen sulfide <=> L-Cysteine + Orthophosphate (R07274, EC 2.5.1.47). Catalysed by cysteine synthase: cysK, DBX26_04605.
  Thiamine <=> 5-(2-Hydroxyethyl)-4-methylthiazole + 4-Amino-5-hydroxymethyl-2-methylpyrimidine. Thiamine + H2O <=> 4-Amino-5-hydroxymethyl-2-methylpyrimidine + 5-(2-Hydroxyethyl)-4-methylthiazole + H+ (R02133, EC 3.5.99.2). Catalysed by thiaminase (transcriptional activator TenA): tenA (DBX26_20670).
  4-Amino-5-aminomethyl-2-methylpyrimidine <=> 4-Amino-5-hydroxymethyl-2-methylpyrimidine. 4-Amino-5-aminomethyl-2-methylpyrimidine + H2O <=> 4-Amino-5-hydroxymethyl-2-methylpyrimidine + Ammonia (R09993, EC 3.5.99.2). Catalysed by thiaminase (transcriptional activator TenA): tenA.
  Thymine <=> Thymidine. Thymidine + Orthophosphate <=> Thymine + 2-Deoxy-D-ribose 1-phosphate (R01570, EC 2.4.2.2, 2.4.2.4). Catalysed by thymidine phosphorylase: deoA (DBX26_11355); purine/pyrimidine-nucleoside phosphorylase: DBX26_20905.
  Thymidine <=> dTMP. ATP + Thymidine <=> ADP + dTMP (R01567, EC 2.7.1.21). Catalysed by thymidine kinase: DBX26_05605.
  dTTP <=> dTMP. dTTP + H2O <=> dTMP + Diphosphate (R11323, EC 3.6.1.9). Catalysed by nucleoside triphosphate diphosphatase: DBX26_12565.
  dTMP <=> Thymine. dTMP + H2O <=> Thymine + 2-Deoxy-D-ribose 1-phosphate (R12956, EC 3.2.2.10). Catalysed by pyrimidine/purine-5'-nucleotide nucleosidase: DBX26_03340.
  Thymidine <=> dTMP. dTMP + H2O <=> Thymidine + Orthophosphate (R01569, EC 3.1.3.5, 3.1.3.89). Catalysed by 5'-nucleotidase: DBX26_16440; 5'/3'-nucleotidase: DBX26_12525; 5'-deoxynucleotidase: DBX26_04500; 5'-nucleotidase / UDP-sugar diphosphatase: ushA.
  7,8-Diaminononanoate <=> 8-Amino-7-(carboxyamino)nonanoate. 7,8-Diaminononanoate + CO2 <=> 8-Amino-7-(carboxyamino)nonanoate (R12933, EC 6.3.3.3). Catalysed by dethiobiotin synthetase: DBX26_05430.
  3-Hydroxypimeloyl-CoA <=> 3-Oxopimeloyl-CoA. 3-Hydroxypimeloyl-CoA + NAD+ <=> 3-Oxopimeloyl-CoA + NADH + H+ (R05305, EC 1.1.1.35). Catalysed by 3-hydroxyacyl-CoA dehydrogenase / enoyl-CoA hydratase / 3-hydroxybutyryl-CoA epimerase: DBX26_10275; 3-hydroxyacyl-CoA dehydrogenase / enoyl-CoA hydratase / 3-hydroxybutyryl-CoA epimerase / enoyl-CoA isomerase: fadB.
  3-Oxopimeloyl-CoA <=> Glutaryl-CoA. 3-Oxopimeloyl-CoA + CoA <=> Glutaryl-CoA + Acetyl-CoA (R05586, EC 2.3.1.16). Catalysed by acetyl-CoA acyltransferase: fadI, fadA.
  Biotin <=> Biotinyl-5'-AMP. ATP + Biotin <=> Diphosphate + Biotinyl-5'-AMP (R01074, EC 6.3.4.15). Catalysed by BirA family transcriptional regulator, biotin operon repressor / biotin---[acetyl-CoA-carboxylase] ligase: DBX26_14590.
  Biotinyl-5'-AMP <=> Holo-[carboxylase]. Biotinyl-5'-AMP + Apo-[carboxylase] <=> AMP + Holo-[carboxylase] (R05145, EC 6.3.4.15). Catalysed by BirA family transcriptional regulator, biotin operon repressor / biotin---[acetyl-CoA-carboxylase] ligase: DBX26_14590.
  (S)-Allantoin <=> (R)(-)-Allantoin (R03925, EC 5.1.99.3). Catalysed by allantoin racemase: DBX26_06890.
  Allantoate <=> (S)-Ureidoglycine. Allantoate + H2O <=> (S)-Ureidoglycine + Ammonia + CO2 (R02423, EC 3.5.3.9). Catalysed by allantoate deiminase: DBX26_06920.
  Urea <=> HCO3-. Urea + 2 H2O <=> HCO3- + 2 Ammonia (R13420, EC 3.5.1.5). Catalysed by urease subunit alpha: ureC (DBX26_07040); urease subunit beta: DBX26_07035; urease subunit gamma: ureA (DBX26_07030).
  HCO3- <=> CO2. HCO3- + H+ <=> CO2 + H2O (R10092, EC 4.2.1.1). Catalysed by carbonic anhydrase: DBX26_12260; carbonic anhydrase: DBX26_22000.
  (S)-Ureidoglycine <=> Glycine. (S)-Ureidoglycine + Glyoxylate <=> Glycine + Oxalureate (R10908, EC 2.6.1.112). Catalysed by (S)-ureidoglycine---glyoxylate transaminase: DBX26_06915.
  Starch <=> Dextrin. Starch <=> Dextrin + Maltose (R02112, EC 3.2.1.1). Catalysed by alpha-amylase: DBX26_15500, DBX26_21785, DBX26_23255.
  Maltodextrin <=> Maltose. Maltodextrin + H2O <=> Maltose (R11262, EC 3.2.1.1). Catalysed by alpha-amylase: DBX26_15500, DBX26_21785, DBX26_23255.
  Maltose <=> D-Glucose. Maltose + H2O <=> 2 D-Glucose (R00028, EC 3.2.1.20). Catalysed by alpha-glucosidase: DBX26_09690.
  Maltose <=> D-Glucose. Amylose + n D-Glucose <=> n Maltose (R05196, EC 2.4.1.25). Catalysed by 4-alpha-glucanotransferase: DBX26_21770.
  Tetrahydrobiopterin <=> 4a-Hydroxytetrahydrobiopterin. L-Phenylalanine + Tetrahydrobiopterin + Oxygen <=> L-Tyrosine + 4a-Hydroxytetrahydrobiopterin (R07211, EC 1.14.16.1). Catalysed by phenylalanine-4-hydroxylase: DBX26_23675.
  4a-Hydroxytetrahydrobiopterin <=> Dihydrobiopterin. 4a-Hydroxytetrahydrobiopterin <=> Dihydrobiopterin + H2O (R04734, EC 4.2.1.96). Catalysed by 4a-hydroxytetrahydrobiopterin dehydratase: DBX26_23680.
  Tetrahydrobiopterin <=> 7,8-Dihydrobiopterin. Tetrahydrobiopterin + NADP+ <=> 7,8-Dihydrobiopterin + NADPH + H+ (R11765, EC 1.5.1.3). Catalysed by dihydrofolate reductase: DBX26_01505.
  L-Ornithine <=> L-Proline. L-Ornithine <=> L-Proline + Ammonia (R00671, EC 4.3.1.12). Catalysed by ornithine cyclodeaminase: DBX26_18530.
  Naringenin <=> Naringenin 7-O-beta-D-glucoside. Naringenin 7-O-beta-D-glucoside + H2O <=> Naringenin + beta-D-Glucose (R13081, EC 3.2.1.21). Catalysed by beta-glucosidase: DBX26_23265.
  (S)-4-Hydroxymandelonitrile <=> Dhurrin. Dhurrin + H2O <=> (S)-4-Hydroxymandelonitrile + beta-D-Glucose (R10035, EC 3.2.1.21). Catalysed by beta-glucosidase: DBX26_23265.
  Galactosylceramide <=> Sulfatide. Sulfatide + H2O <=> Galactosylceramide + Sulfate (R04856, EC 3.1.6.1). Catalysed by arylsulfatase: DBX26_17405, DBX26_21220.
  Reduced FMN <=> FMN. Reduced FMN + NADP+ <=> FMN + NADPH + H+ (R05706, EC 1.5.1.38). Catalysed by FMN reductase (NADPH): DBX26_21805.
  Reduced FMN <=> Prenylated FMNH2. Dimethylallyl phosphate + Reduced FMN <=> Prenylated FMNH2 + Orthophosphate (R11225, EC 2.5.1.129). Catalysed by flavin prenyltransferase: DBX26_01425.
  2-Hydroxy-5-carboxymethylmuconate semialdehyde <=> 5-Carboxymethyl-2-hydroxymuconate. 2-Hydroxy-5-carboxymethylmuconate semialdehyde + NADP+ + H2O <=> 5-Carboxymethyl-2-hydroxymuconate + NADPH + H+ (R04419, EC 1.1.1.312). Catalysed by 2-hydroxy-4-carboxymuconate semialdehyde hemiacetal dehydrogenase: DBX26_18450.
  L-Ribulose 5-phosphate <=> L-Ribulose. ATP + L-Ribulose <=> ADP + L-Ribulose 5-phosphate (R02439, EC 2.7.1.16). Catalysed by L-ribulokinase: DBX26_21335.
  Formaldehyde <=> Formate. Formaldehyde + NAD+ + H2O <=> Formate + NADH + H+ (R00604, EC 1.2.1.46). Catalysed by glutathione-independent formaldehyde dehydrogenase: fdhA (DBX26_23150).
  S-(Hydroxymethyl)glutathione <=> S-Formylglutathione. S-(Hydroxymethyl)glutathione + NAD+ <=> S-Formylglutathione + NADH + H+ (R06983, EC 1.1.1.284). Catalysed by S-(hydroxymethyl)glutathione dehydrogenase / alcohol dehydrogenase: DBX26_20845.
  S-Formylglutathione <=> Formate. S-Formylglutathione + H2O <=> Formate + Glutathione (R00527, EC 3.1.2.12). Catalysed by S-formylglutathione hydrolase: fghA (DBX26_20850).
  Methylamine <=> N-Methyl-L-glutamate. Methylamine + L-Glutamate <=> Ammonia + N-Methyl-L-glutamate (R01586, EC 2.1.1.21). Catalysed by methylamine---glutamate N-methyltransferase subunit C: DBX26_17210.
  Trimethylamine <=> Trimethylamine N-oxide. Trimethylamine + 2 Ferricytochrome c + H2O <=> Trimethylamine N-oxide + 2 Ferrocytochrome c + 2 H+ (R02560, EC 1.7.2.3). Catalysed by trimethylamine-N-oxide reductase (cytochrome c): torA (DBX26_05645); trimethylamine-N-oxide reductase (cytochrome c): DBX26_20690.
  Molybdoenzyme molybdenum cofactor <=> Guanylyl molybdenum cofactor. Molybdoenzyme molybdenum cofactor + GTP <=> Guanylyl molybdenum cofactor + Diphosphate (R11581, EC 2.7.7.77). Catalysed by molybdenum cofactor guanylyltransferase: DBX26_07290.
  5-Oxoproline <=> L-Glutamate. ATP + 5-Oxoproline + 2 H2O <=> ADP + Orthophosphate + L-Glutamate (R00251, EC 3.5.2.9). Catalysed by 5-oxoprolinase (ATP-hydrolysing) subunit A: DBX26_16565; 5-oxoprolinase (ATP-hydrolysing) subunit C: DBX26_16555.
  Propanoate <=> Propanoyl-CoA. ATP + Propanoate + CoA <=> AMP + Diphosphate + Propanoyl-CoA (R00925, EC 6.2.1.1, 6.2.1.17). Catalysed by acetyl-CoA synthetase: acs, DBX26_16065; propionyl-CoA synthetase: prpE (DBX26_07900).
  Propanoate <=> Propanoyl-CoA. Acetyl-CoA + Propanoate <=> Acetate + Propanoyl-CoA (R00928, EC 2.8.3.1). Catalysed by propionate CoA-transferase: DBX26_17150.
  Propanoate <=> Propanoyl phosphate. ATP + Propanoate <=> ADP + Propanoyl phosphate (R01353, EC 2.7.2.1). Catalysed by acetate kinase: DBX26_09715, DBX26_24255.
  D-Tagatose 6-phosphate <=> D-Tagatose 1,6-bisphosphate. D-Tagatose 6-phosphate + ATP <=> D-Tagatose 1,6-bisphosphate + ADP (R03236, EC 2.7.1.11). Catalysed by 6-phosphofructokinase 1: pfkA.
  D-Tagatose 6-phosphate <=> D-Tagatose 1,6-bisphosphate. CTP + D-Tagatose 6-phosphate <=> CDP + D-Tagatose 1,6-bisphosphate (R03237, EC 2.7.1.11). Catalysed by 6-phosphofructokinase 1: pfkA.
  D-Tagatose 6-phosphate <=> D-Tagatose 1,6-bisphosphate. UTP + D-Tagatose 6-phosphate <=> UDP + D-Tagatose 1,6-bisphosphate (R03238, EC 2.7.1.11). Catalysed by 6-phosphofructokinase 1: pfkA.
  D-Tagatose 6-phosphate <=> D-Tagatose 1,6-bisphosphate. ITP + D-Tagatose 6-phosphate <=> IDP + D-Tagatose 1,6-bisphosphate (R03239, EC 2.7.1.11). Catalysed by 6-phosphofructokinase 1: pfkA.
  myo-Inositol 4-phosphate <=> myo-Inositol. myo-Inositol 4-phosphate + H2O <=> myo-Inositol + Orthophosphate (R01186, EC 3.1.3.25). Catalysed by myo-inositol-1(or 4)-monophosphatase: DBX26_02815.
  Glycerone <=> Glycerol. Glycerol + NAD+ <=> Glycerone + NADH + H+ (R01034, EC 1.1.1.6). Catalysed by glycerol dehydrogenase: gldA (DBX26_22610).
  Agmatine <=> N-Carbamoylputrescine. Agmatine + H2O <=> N-Carbamoylputrescine + Ammonia (R01416, EC 3.5.3.12). Catalysed by agmatine deiminase: aguA (DBX26_08265).
  N-Carbamoylputrescine <=> Putrescine. N-Carbamoylputrescine + H2O <=> Putrescine + CO2 + Ammonia (R01152, EC 3.5.1.53). Catalysed by N-carbamoylputrescine amidase: aguB (DBX26_08270).
  4-Aminobutyraldehyde <=> 4-Aminobutanoate. 4-Aminobutyraldehyde + NADP+ + H2O <=> 4-Aminobutanoate + NADPH + H+ (R01986, EC 1.2.1.3). Catalysed by aldehyde dehydrogenase (NAD+): DBX26_22280.
  4-Aminobutyraldehyde <=> 4-Aminobutanoate. 4-Aminobutyraldehyde + NAD+ + H2O <=> 4-Aminobutanoate + NADH + H+ (R02549, EC 1.2.1.3, 1.2.1.-). Catalysed by aldehyde dehydrogenase (NAD+): DBX26_22280; 4-guanidinobutyraldehyde dehydrogenase / NAD-dependent aldehyde dehydrogenase: DBX26_04695.
  Putrescine <=> N-Acetylputrescine. Acetyl-CoA + Putrescine <=> CoA + N-Acetylputrescine (R01154, EC 2.3.1.57). Catalysed by diamine N-acetyltransferase: DBX26_23295.
  Putrescine <=> 4-Aminobutyraldehyde. Putrescine + Pyruvate <=> 4-Aminobutyraldehyde + L-Alanine (R08714, EC 2.6.1.113). Catalysed by putrescine---pyruvate transaminase: DBX26_04665.
  Putrescine <=> Carboxyspermidine. Putrescine + L-Aspartate 4-semialdehyde + NADPH + H+ <=> Carboxyspermidine + H2O + NADP+ (R09079, EC 1.5.1.43). Catalysed by carboxynorspermidine synthase: DBX26_09045.
  Carboxyspermidine <=> Spermidine. Carboxyspermidine <=> Spermidine + CO2 (R09081, EC 4.1.1.96). Catalysed by carboxynorspermidine decarboxylase: nspC.
  3,4-Dihydroxymandelaldehyde <=> 3,4-Dihydroxyphenylethyleneglycol. 3,4-Dihydroxyphenylethyleneglycol + NAD+ <=> 3,4-Dihydroxymandelaldehyde + NADH + H+ (R04880, EC 1.1.1.1). Catalysed by S-(hydroxymethyl)glutathione dehydrogenase / alcohol dehydrogenase: DBX26_20845; acetaldehyde dehydrogenase / alcohol dehydrogenase: DBX26_08525, DBX26_09895; alcohol dehydrogenase: DBX26_23640, DBX26_23765, fucO (DBX26_24240).
  Creatinine <=> N-Methylhydantoin. Creatinine + H2O <=> N-Methylhydantoin + Ammonia (R02922, EC 3.5.4.21). Catalysed by cytosine/creatinine deaminase: DBX26_20325.
  N-Methylhydantoin <=> N-Carbamoylsarcosine. ATP + N-Methylhydantoin + 2 H2O <=> ADP + Orthophosphate + N-Carbamoylsarcosine (R03187, EC 3.5.2.14). Catalysed by N-methylhydantoinase A: DBX26_06670.
  L-Glutamate 5-semialdehyde <=> L-Glutamate. L-Glutamate 5-semialdehyde + NAD+ + H2O <=> L-Glutamate + NADH + H+ (R00245, EC 1.2.1.88). Catalysed by RHH-type transcriptional regulator, proline utilization regulon repressor / proline dehydrogenase / delta 1-pyrroline-5-carboxylate dehydrogenase: DBX26_21185.
  3'-Phosphoadenylyl sulfate <=> Adenylyl sulfate. 3'-Phosphoadenylyl sulfate + H2O <=> Adenylyl sulfate + Orthophosphate (R00508, EC 3.1.3.7). Catalysed by 3'(2'), 5'-bisphosphate nucleotidase: cysQ (DBX26_00470).
  Parapyruvate <=> Pyruvate. Parapyruvate <=> 2 Pyruvate (R00008, EC 4.1.3.17). Catalysed by 4-hydroxy-4-methyl-2-oxoglutarate aldolase: ligK (DBX26_18395).
  D-Galactose <=> D-Tagatose (R13545, EC 5.3.1.4). Catalysed by L-arabinose isomerase: DBX26_21325.
  Lactose <=> alpha-D-Glucose + D-Galactose. Lactose + H2O <=> alpha-D-Glucose + D-Galactose (R01678, EC 3.2.1.23). Catalysed by beta-galactosidase: DBX26_21420, lacZ (DBX26_22810).
  Raffinose <=> Sucrose. Raffinose + H2O <=> D-Galactose + Sucrose (R01103, EC 3.2.1.22). Catalysed by alpha-galactosidase: DBX26_05650, DBX26_22825.
  Raffinose <=> Melibiose. Raffinose + H2O <=> Melibiose + D-Fructose (R02410, EC 3.2.1.26). Catalysed by beta-fructofuranosidase: DBX26_06200.
  Melibiose <=> D-Glucose. Melibiose + H2O <=> D-Galactose + D-Glucose (R01101, EC 3.2.1.22). Catalysed by alpha-galactosidase: DBX26_05650, DBX26_22825.
  Stachyose <=> D-Gal alpha 1->6D-Gal alpha 1->6D-Glucose. Stachyose + H2O <=> D-Gal alpha 1->6D-Gal alpha 1->6D-Glucose + D-Fructose (R03635, EC 3.2.1.26). Catalysed by beta-fructofuranosidase: DBX26_06200.
  D-Gal alpha 1->6D-Gal alpha 1->6D-Glucose <=> D-Galactose. D-Gal alpha 1->6D-Gal alpha 1->6D-Glucose + H2O <=> D-Galactose + Melibiose (R05549, EC 3.2.1.22). Catalysed by alpha-galactosidase: DBX26_05650, DBX26_22825.
  Raffinose <=> Stachyose. Stachyose + H2O <=> Raffinose + D-Galactose (R03634, EC 3.2.1.22). Catalysed by alpha-galactosidase: DBX26_05650, DBX26_22825.
  sn-Glycerol 3-phosphate <=> Glycerone phosphate. sn-Glycerol 3-phosphate + NAD+ <=> Glycerone phosphate + NADH + H+ (R00842, EC 1.1.1.94). Catalysed by glycerol-3-phosphate dehydrogenase (NAD(P)+): DBX26_14135.
  sn-Glycerol 3-phosphate <=> Glycerone phosphate. sn-Glycerol 3-phosphate + NADP+ <=> Glycerone phosphate + NADPH + H+ (R00844, EC 1.1.1.94). Catalysed by glycerol-3-phosphate dehydrogenase (NAD(P)+): DBX26_14135.
  sn-Glycerol 3-phosphate <=> Glycerol. ATP + Glycerol <=> ADP + sn-Glycerol 3-phosphate (R00847, EC 2.7.1.30). Catalysed by glycerol kinase: glpK (DBX26_11155).
  sn-Glycerol 3-phosphate <=> Glycerone phosphate. sn-Glycerol 3-phosphate + FAD <=> Glycerone phosphate + FADH2 (R00848, EC 1.1.5.3). Catalysed by glycerol-3-phosphate dehydrogenase: DBX26_11165.
  sn-Glycerol 3-phosphate <=> 1-Acyl-sn-glycerol 3-phosphate. Acyl phosphate + sn-Glycerol 3-phosphate <=> 1-Acyl-sn-glycerol 3-phosphate + Orthophosphate (R12241, EC 2.3.1.275). Catalysed by acyl phosphate:glycerol-3-phosphate acyltransferase: DBX26_01895.
  1,2-Diacyl-sn-glycerol <=> Phosphatidate. ATP + 1,2-Diacyl-sn-glycerol <=> ADP + Phosphatidate (R02240, EC 2.7.1.107). Catalysed by diacylglycerol kinase (ATP): DBX26_00730, DBX26_19475.
  N-Acetyl-D-glucosamine 6-phosphate <=> D-Glucosamine 6-phosphate. N-Acetyl-D-glucosamine 6-phosphate + H2O <=> D-Glucosamine 6-phosphate + Acetate (R02059, EC 3.5.1.25). Catalysed by N-acetylglucosamine-6-phosphate deacetylase: DBX26_04015.
  N-Acetyl-D-glucosamine 6-phosphate <=> N-Acetylmuramic acid 6-phosphate. (R)-Lactate + N-Acetyl-D-glucosamine 6-phosphate <=> N-Acetylmuramic acid 6-phosphate + H2O (R08555, EC 4.2.1.126). Catalysed by N-acetylmuramic acid 6-phosphate etherase: murQ (DBX26_01635), murQ (DBX26_02520).
  Lactosylceramide <=> Globotriaosylceramide. H2O + Globotriaosylceramide <=> D-Galactose + Lactosylceramide (R05961, EC 3.2.1.22). Catalysed by alpha-galactosidase: DBX26_05650, DBX26_22825.
  Globotriaosylceramide <=> Globoside. H2O + Globoside <=> N-Acetyl-D-galactosamine + Globotriaosylceramide (R05963, EC 3.2.1.52). Catalysed by hexosaminidase: DBX26_08440, DBX26_12130.
  GM3 <=> GM2. GM2 + H2O <=> GM3 + N-Acetyl-D-galactosamine (R06004, EC 3.2.1.52). Catalysed by hexosaminidase: DBX26_08440, DBX26_12130.
  4-Deoxy-L-threo-hex-4-enopyranuronate <=> 5-Dehydro-4-deoxy-D-glucuronate (R13196, EC 4.2.99.25). Catalysed by unsaturated pyranuronate lyase: DBX26_18715.
  Ethanolamine <=> Acetaldehyde. Ethanolamine <=> Acetaldehyde + Ammonia (R00749, EC 4.3.1.7). Catalysed by ethanolamine ammonia-lyase large subunit: DBX26_20100; ethanolamine ammonia-lyase small subunit: DBX26_20095.
  CDP-diacylglycerol <=> Phosphatidylglycerophosphate. CDP-diacylglycerol + sn-Glycerol 3-phosphate <=> CMP + Phosphatidylglycerophosphate (R01801, EC 2.7.8.5). Catalysed by CDP-diacylglycerol---glycerol-3-phosphate 3-phosphatidyltransferase: pgsA (DBX26_09080).
  Phosphatidylglycerophosphate <=> Phosphatidylglycerol. Phosphatidylglycerophosphate + H2O <=> Phosphatidylglycerol + Orthophosphate (R02029, EC 3.1.3.27). Catalysed by phosphatidylglycerophosphatase A: DBX26_03275; phosphatidylglycerophosphatase B: DBX26_20685.
  Cardiolipin <=> Phosphatidylglycerol. 2 Phosphatidylglycerol <=> Cardiolipin + Glycerol (R07390, EC 2.7.8.-). Catalysed by cardiolipin synthase A/B: cls (DBX26_05740).
  D-Glucose 6-phosphate <=> D-Glucose. ATP + D-Glucose <=> ADP + D-Glucose 6-phosphate (R00299, EC 2.7.1.2). Catalysed by glucokinase: DBX26_23760.
  D-Glucose 6-phosphate <=> D-Fructose 6-phosphate (R00771, EC 5.3.1.9). Catalysed by glucose-6-phosphate isomerase: DBX26_13625.
  D-Ornithine <=> 5-Amino-2-oxopentanoic acid. D-Ornithine + 2-Oxo acid <=> 5-Amino-2-oxopentanoic acid + D-Amino acid (R02459, EC 2.6.1.21). Catalysed by D-alanine transaminase: DBX26_23175.
  Lactosylceramide <=> Glucosylceramide. Lactosylceramide + H2O <=> Glucosylceramide + D-Galactose (R03355, EC 3.2.1.23). Catalysed by beta-galactosidase: DBX26_21420, lacZ.
  Lactosylceramide sulfate <=> Gangliotriaosylceramide-II3 sulfate. Gangliotriaosylceramide-II3 sulfate + H2O <=> Lactosylceramide sulfate + N-Acetyl-D-galactosamine (R12963, EC 3.2.1.52). Catalysed by hexosaminidase: DBX26_08440, DBX26_12130.
  Glutathione <=> Cys-Gly. Glutathione + H2O <=> Cys-Gly + L-Glutamate (R00494, EC 3.4.19.13). Catalysed by gamma-glutamyltranspeptidase / glutathione hydrolase: ggt (DBX26_15040).
  Cys-Gly <=> Glycine + L-Cysteine. Cys-Gly + H2O <=> L-Cysteine + Glycine (R00899, EC 3.4.11.1, 3.4.11.2, 3.4.11.23). Catalysed by leucyl aminopeptidase: DBX26_13145; aminopeptidase N: DBX26_07675; PepB aminopeptidase: DBX26_02865.
  Glutathione <=> (5-L-Glutamyl)-L-amino acid. Glutathione + L-Amino acid <=> Cys-Gly + (5-L-Glutamyl)-L-amino acid (R01262, EC 2.3.2.2). Catalysed by gamma-glutamyltranspeptidase / glutathione hydrolase: ggt.
  Glutathione <=> R-S-Glutathione. RX + Glutathione <=> Halide + R-S-Glutathione (R03522, EC 2.5.1.18). Catalysed by glutathione S-transferase: DBX26_21570, DBX26_22320.
  R-S-Glutathione <=> R-S-Cysteinylglycine. R-S-Glutathione + H2O <=> R-S-Cysteinylglycine + L-Glutamate (R03916, EC 2.3.2.2). Catalysed by gamma-glutamyltranspeptidase / glutathione hydrolase: ggt.
  R-S-Cysteinylglycine <=> S-Substituted L-cysteine. R-S-Cysteinylglycine + H2O <=> S-Substituted L-cysteine + Glycine (R04951, EC 3.4.11.1, 3.4.11.2, 3.4.11.23). Catalysed by leucyl aminopeptidase: DBX26_13145; aminopeptidase N: DBX26_07675; PepB aminopeptidase: DBX26_02865.
  Glutathione disulfide <=> Glutathione. 2 Glutathione + NADP+ <=> Glutathione disulfide + NADPH + H+ (R00115, EC 1.8.1.7). Catalysed by glutathione reductase (NADPH): DBX26_00060.
  Glutathione disulfide <=> Glutathione. Hydrogen peroxide + 2 Glutathione <=> Glutathione disulfide + 2 H2O (R00274, EC 1.11.1.9). Catalysed by glutathione peroxidase: DBX26_19450.
  Glutathione disulfide <=> Glutathione. 2 Glutathione + ROOH <=> Glutathione disulfide + H2O + ROH (R12578, EC 1.11.1.27). Catalysed by glutathione-dependent peroxiredoxin: DBX26_13730; glutaredoxin/glutathione-dependent peroxiredoxin: DBX26_19535.
  Tetrathionate <=> Thiosulfate. Tetrathionate + 2 e- <=> 2 Thiosulfate (R10150). Catalysed by tetrathionate reductase subunit A: DBX26_09365; tetrathionate reductase subunit B: DBX26_09355; tetrathionate reductase subunit C: DBX26_09360.
  L-Fucose <=> L-Fuculose (R03163, EC 5.3.1.25, 5.3.1.3). Catalysed by L-fucose/D-arabinose isomerase: fucI (DBX26_24225).
  L-Fuculose <=> L-Fuculose 1-phosphate. ATP + L-Fuculose <=> ADP + L-Fuculose 1-phosphate (R03241, EC 2.7.1.51). Catalysed by L-fuculokinase: fucK (DBX26_24230).
  L-Fuculose 1-phosphate <=> Glycerone phosphate. L-Fuculose 1-phosphate <=> Glycerone phosphate + (S)-Lactaldehyde (R02262, EC 4.1.2.17). Catalysed by L-fuculose-phosphate aldolase: fucA.
  Nitroalkane <=> Nitrite. Ethylnitronate + Oxygen + Reduced FMN <=> Acetaldehyde + Nitrite + FMN + H2O (R00025, EC 1.13.12.16). Catalysed by nitronate monooxygenase: DBX26_17985.
  Pyridoxal <=> Pyridoxal phosphate. Pyridoxal phosphate + H2O <=> Pyridoxal + Orthophosphate (R00173, EC 3.1.3.74). Catalysed by sugar-phosphatase / pyridoxal phosphatase: DBX26_14850.
  4-Carboxy-4-hydroxy-2-oxoadipate <=> Oxaloacetate. 4-Carboxy-4-hydroxy-2-oxoadipate <=> Oxaloacetate + Pyruvate (R00350, EC 4.1.3.17). Catalysed by 4-hydroxy-4-methyl-2-oxoglutarate aldolase: ligK.
  4-Hydroxy-2-oxoglutarate <=> Glyoxylate. 4-Hydroxy-2-oxoglutarate <=> Pyruvate + Glyoxylate (R00470, EC 4.1.3.42). Catalysed by 2-dehydro-3-deoxyphosphogluconate aldolase / (4S)-4-hydroxy-2-oxoglutarate aldolase: DBX26_00050, DBX26_18705, DBX26_20800.
  L-Asparagine <=> L-Aspartate. L-Asparagine + H2O <=> L-Aspartate + Ammonia (R00485, EC 3.5.1.1). Catalysed by L-asparaginase: DBX26_10030; L-asparaginase / beta-aspartyl-peptidase: DBX26_13860.
  Nitrile <=> Ammonia. Nitrile + 2 H2O <=> Carboxylate + Ammonia (R00540, EC 3.5.5.1). Catalysed by nitrilase: DBX26_06685, DBX26_18205.
  L-Asparagine <=> L-Aspartate. ATP + L-Aspartate + L-Glutamine + H2O <=> AMP + Diphosphate + L-Asparagine + L-Glutamate (R00578, EC 6.3.5.4). Catalysed by asparagine synthase (glutamine-hydrolysing): asnB (DBX26_04000).
  ITP <=> IDP. ITP + H2O <=> IDP + Orthophosphate (R00719, EC 3.6.1.73). Catalysed by inosine/xanthosine triphosphatase: yjjX (DBX26_02565).
  ITP <=> IMP. ITP + H2O <=> IMP + Diphosphate (R00720, EC 3.6.1.66). Catalysed by XTP/dITP diphosphohydrolase: DBX26_12840; nucleoside triphosphate diphosphatase: DBX26_12565.
  ITP <=> IDP. ATP + IDP <=> ADP + ITP (R00722, EC 2.7.4.6). Catalysed by nucleoside-diphosphate kinase: DBX26_02870.
  Ethanol <=> Acetaldehyde. Ethanol + NADP+ <=> Acetaldehyde + NADPH + H+ (R00746, EC 1.1.1.2). Catalysed by alcohol dehydrogenase (NADP+): DBX26_23995.
  Ethanol <=> Acetaldehyde. Ethanol + NAD+ <=> Acetaldehyde + NADH + H+ (R00754, EC 1.1.1.1). Catalysed by S-(hydroxymethyl)glutathione dehydrogenase / alcohol dehydrogenase: DBX26_20845; acetaldehyde dehydrogenase / alcohol dehydrogenase: DBX26_08525, DBX26_09895; alcohol dehydrogenase: DBX26_23640, DBX26_23765, fucO.
  Maltose 6'-phosphate <=> D-Glucose 6-phosphate. H2O + Maltose 6'-phosphate <=> D-Glucose + D-Glucose 6-phosphate (R00838, EC 3.2.1.122). Catalysed by maltose-6'-phosphate glucosidase: DBX26_19790.
  Mannitol <=> D-Fructose. Mannitol + NAD+ <=> D-Fructose + NADH + H+ (R00868, EC 1.1.1.11). Catalysed by D-arabinitol 4-dehydrogenase: DBX26_24060.
  D-Ribose <=> D-Ribose 5-phosphate. ATP + D-Ribose <=> ADP + D-Ribose 5-phosphate (R01051, EC 2.7.1.15). Catalysed by ribokinase: DBX26_17475.
  ADP-ribose <=> D-Ribose 5-phosphate. ADP-ribose + H2O <=> AMP + D-Ribose 5-phosphate (R01054, EC 3.6.1.13, 3.6.1.-). Catalysed by ADP-ribose diphosphatase: DBX26_01975, DBX26_16995.
  Butanal <=> Butanoyl-CoA. Butanal + CoA + NAD+ <=> Butanoyl-CoA + NADH + H+ (R01172, EC 1.2.1.10). Catalysed by acetaldehyde dehydrogenase / alcohol dehydrogenase: DBX26_08525, DBX26_09895; acetaldehyde dehydrogenase: DBX26_06960.
  O-Acetyl-L-homoserine <=> L-Homocysteine. O-Acetyl-L-homoserine + Hydrogen sulfide <=> L-Homocysteine + Acetate (R01287, EC 2.5.1.49). Catalysed by O-acetylhomoserine (thiol)-lyase: DBX26_02980.
  5-Methylcytosine <=> Thymine. 5-Methylcytosine + H2O <=> Thymine + Ammonia (R01411, EC 3.5.4.1). Catalysed by cytosine/creatinine deaminase: DBX26_20325.
  Cob(I)alamin <=> Cobamide coenzyme. ATP + Cob(I)alamin <=> Triphosphate + Cobamide coenzyme (R01492, EC 2.5.1.17). Catalysed by cob(I)alamin adenosyltransferase: cobO.
  Deoxycytidine <=> dCMP. dCMP + H2O <=> Deoxycytidine + Orthophosphate (R01664, EC 3.1.3.5, 3.1.3.89). Catalysed by 5'-nucleotidase: DBX26_16440; 5'/3'-nucleotidase: DBX26_12525; 5'-deoxynucleotidase: DBX26_04500; 5'-nucleotidase / UDP-sugar diphosphatase: ushA.

The pathway described above: Metabolic pathways - Vibrio sp. dhg
KEGG pathway vid01100
